A KEGG organism pathway
Organism: Listeria monocytogenes N53-1 (serotype 1/2a) (Prokaryotes > Bacteria > Bacilli > Listeria)
The steps and any description are KEGG's general ones. This genome's genes are matched to them by orthology.

Genes:
BN419_1783: Single-stranded-DNA-specific exonuclease recJ [K07462; EC 3.1.-.-]
BN419_0048: Single-stranded DNA-binding protein 1 [K03111]
BN419_0005: DNA replication and repair protein RecF [K03629]
BN419_1711: DNA repair protein RecO [K03584]
BN419_3210: Recombination protein RecR [K06187]
BN419_1639: Protein RecA [K03553]
BN419_1792: Holliday junction ATP-dependent DNA helicase RuvA [K03550]
BN419_1790: Holliday junction ATP-dependent DNA helicase RuvB [K03551; EC 5.6.2.4]
BN419_2179: ATP-dependent DNA helicase recG [K03655; EC 5.6.2.4]
BN419_1767: Uncharacterized protein yrrC [K03581; EC 3.1.11.5]
BN419_1843: DNA polymerase III subunit alpha [K02337; EC 2.7.7.7]
BN419_1551: DNA polymerase III polC-type [K03763; EC 2.7.7.7]
BN419_0002: DNA polymerase III subunit beta [K02338; EC 2.7.7.7]
BN419_1737: Uncharacterized protein yqeN [K02340; EC 2.7.7.7]
BN419_0172: DNA polymerase III subunit delta' [K02341; EC 2.7.7.7]
BN419_2196: Primosomal protein N' [K04066; EC 5.6.2.4]

The pathway described above: Homologous recombination - Listeria monocytogenes N53-1 (serotype 1/2a)
KEGG pathway lmob03440
Class: Genetic Information Processing > Replication and repair

Homologous recombination (HR) is essential for the accurate repair of DNA double-strand breaks (DSBs), potentially lethal lesions. HR takes place in the late S-G2 phase of the cell cycle and involves the generation of a single-stranded region of DNA, followed by strand invasion, formation of a Holliday junction, DNA synthesis using the intact strand as a template, branch migration and resolution. It is investigated that RecA/Rad51 family proteins play a central role. The breast cancer susceptibility protein Brca2 and the RecQ helicase BLM (Bloom syndrome mutated) are tumor suppressors that maintain genome integrity, at least in part, through HR.
